One subsystem of AGORA2 Campylobacter coli Z156, a genome-scale metabolic model of Campylobacter coli Z156, version 2.01: 8 reactions and 10 genes.

1. Ferrochelatase, Cytosol
   Fe2+ + Protoporphyrin => 2 H+ + Protoheme  (cytosol)
   Genes: CCO99_RS04240

2. glutamate-1-semialdehyde aminotransferase, EC 5.4.3.8
   L-Glutamate 1-semialdehyde <=> 5-Amino-4-oxopentanoate  (cytosol)
   Genes: CCO99_RS03355

3. Porphobilinogen Synthase, EC 4.2.1.24
   2 5-Amino-4-oxopentanoate => 2 H2O + H+ + Porphobilinogen  (cytosol)
   Genes: CCO99_RS00530

4. Hydroxymethylbilane Synthase, EC 2.5.1.61, 4.3.1.8
   H2O + 4 Porphobilinogen => Hydroxymethylbilane + 4 Ammonium  (cytosol)
   Genes: CCO99_RS04040

5. Uroporphyrinogen-Iii Synthase, EC 4.2.1.75
   Hydroxymethylbilane => H2O + Uroporphyrinogen III  (cytosol)
   Genes: CCO99_RS02030 or (WP_002782048.1 or WP_002785694.1 or CCO99_RS08690)

6. Uroporphyrinogen Decarboxylase (Uroporphyrinogen Iii), EC 4.1.1.37
   4 H+ + Uroporphyrinogen III => 4 CO2 + Coproporphyrinogen III  (cytosol)
   Genes: CCO99_RS06865

7. Coproporphyrinogen Oxidase (O2 Required), EC 1.3.3.3
   Coproporphyrinogen III + 2 H+ + O2 => 2 CO2 + 2 H2O + Protoporphyrinogen IX  (cytosol)
   Genes: CCO99_RS06675

8. uroporphyrinogen decarboxylase (uroporphyrinogen I), EC 4.1.1.37
   UroporphyrinogenI + 4 H+ => 4 CO2 + Coproporphyrinogen I  (cytosol)
   Genes: CCO99_RS06865

Subsystem: Heme synthesis